One subsystem of AGORA 1.03 Faecalibacterium prausnitzii M21/2, a genome-scale metabolic model of Faecalibacterium prausnitzii M21/2: 8 reactions and 4 genes.

1. acetyl-CoA C-acyltransferase (butanoyl-CoA) (r), EC 2.3.1.16, 2.3.1.9
   Acetyl-CoA + Butanoyl-CoA <-> 3-Oxohexanoyl-CoA + CoA  (cytosol)
   Genes: g.1374.peg.1997 or g.1374.peg.1997

2. acetyl-CoA C-acyltransferase (hexanoyl-CoA) (r), EC 2.3.1.9
   Acetyl-CoA + Hexanoyl-CoA (n-C6:0CoA) <-> 3-Oxooctanoyl-CoA + CoA  (cytosol)
   Genes: g.1374.peg.1997

3. acetyl-CoA C-acyltransferase (octanoyl-CoA) (r), EC 2.3.1.16, 2.3.1.9
   Acetyl-CoA + Octanoyl-CoA (n-C8:0CoA) <-> 3-Oxodecanoyl-CoA + CoA  (cytosol)
   Genes: g.1374.peg.1997

4. acetyl-CoA C-acyltransferase (decanoyl-CoA) (r), EC 2.3.1.9
   Acetyl-CoA + Decanoyl-CoA (n-C10:0CoA) <-> 3-Oxododecanoyl-CoA + CoA  (cytosol)
   Genes: g.1374.peg.1997

5. acetyl-CoA C-acyltransferase (dodecanoyl-CoA) (r), EC 2.3.1.16, 2.3.1.9
   Acetyl-CoA + Dodecanoyl-CoA (n-C12:0CoA) <-> 3-Oxotetradecanoyl-CoA + CoA  (cytosol)
   Genes: g.1374.peg.1997

6. acetyl-CoA C-acyltransferase (tetradecanoyl-CoA) (r), EC 2.3.1.155, 2.3.1.16, 2.3.1.9
   Acetyl-CoA + Tetradecanoyl-CoA (n-C14:0CoA) <-> 3-oxopalmitoyl-CoA(4-) + CoA  (cytosol)
   Genes: g.1374.peg.1997

7. Acetyl Coenzyme A Acp Transacylase, EC 2.3.1.-, 2.3.1.179, 2.3.1.180
   acyl carrier protein + Acetyl-CoA <-> Acetyl-ACP + CoA  (cytosol)
   Genes: g.1374.peg.2203 and g.1374.peg.2708

8. Malonyl Coenzyme A-Acp Transacylase, EC 2.3.1.-, 2.3.1.0, 2.3.1.39
   acyl carrier protein + Malonyl-CoA <-> CoA + Malonyl-[acyl-carrier protein]  (cytosol)
   Genes: g.1374.peg.2562

Genes: g.1374.peg.1997, g.1374.peg.2203, g.1374.peg.2708, g.1374.peg.2562

Subsystem: Fatty acid oxidation